One subsystem of blankName (saracardoso/Metabolic_Models), a genome-scale metabolic model of Homo sapiens: 62 reactions and 18 genes.

- dihydrobiopterin + H+ + NADH ⇌ NAD+ + tetrahydrobiopterin in the cytosol. MAR03925 (EC 1.5.1.34), encoded by QDPR. PMID 7317032.
- folate + NADH ⇌ dihydrofolate + NAD+ in the cytosol. MAR04654 (EC 1.5.1.3), encoded by DHFR2 or DHFR. PMID 15153070, 1631094, 6882460.
- dihydrofolate + H+ + NADH ⇌ NAD+ + THF in the cytosol. MAR04332 (EC 1.5.1.3), encoded by DHFR2 or DHFR. PMID 15153070, 1631094, 6882460.
- formaldehyde + THF → 5,10-methylene-THF + H2O in the cytosol. MAR03972, no gene assigned. Closed in the default model.
- 5,10-methenyl-THF + NADPH ⇌ 5,10-methylene-THF + NADP+ in the cytosol. MAR04442 (EC 1.5.1.5), encoded by MTHFD1. PMID 12937168, 14597174, 15033905, 16171773, 23838, 3053686, 8218174.
- 5,10-methylene-THF + 2 H+ + NADPH → 5-methyl-THF + NADP+ in the cytosol. MAR04446 (EC 1.5.1.20), encoded by MTHFR. PMID 7920641.
- 5,10-methylene-THF + 2 H+ + NADH → 5-methyl-THF + NAD+ in the cytosol. MAR04448 (EC 1.5.1.20), encoded by MTHFR. PMID 1119805, 2383427. Closed in the default model.
- 5,10-methenyl-THF + NADH ⇌ 5,10-methylene-THF + NAD+ in the cytosol. MAR08144 (EC 1.5.1.5), encoded by MTHFD1.
- dihydrofolate + H+ + NADPH ⇌ NADP+ + THF in the cytosol. MAR04333 (EC 1.5.1.3), encoded by DHFR2 or DHFR. PMID 15153070, 16171773, 1631094, 6882460, 962851.
- ATP + formate + THF → 10-formyl-THF + ADP + Pi in the cytosol. MAR04338 (EC 3.5.4.9, 6.3.4.3), encoded by MTHFD1. PMID 12024029, 16171773, 3053686.
- 10-formyl-THF + H2O + NADP+ → CO2 + H+ + NADPH + THF in the cytosol. MAR04336 (EC 1.5.1.6), encoded by ALDH1L2 or ALDH1L1. PMID 10204077, 12065246, 2733692, 3196754. Closed in the default model.
- 4 ATP + 4 glutamate + THF → 4 ADP + 4 H+ + pentaglutamyl-folate(THF) + 4 Pi in the cytosol. MAR08108 (EC 6.3.2.17), encoded by FPGS.
- ATP + glutamate + pentaglutamyl-folate(THF) → ADP + H+ + hexaglutamyl-folate(THF) + Pi in the cytosol. MAR08109 (EC 6.3.2.17), encoded by FPGS.
- ATP + glutamate + hexaglutamyl-folate(THF) → ADP + H+ + heptaglutamyl-folate(THF) + Pi in the cytosol. MAR08110 (EC 6.3.2.17), encoded by FPGS.
- 10-formyl-THF + H+ ⇌ 5,10-methenyl-THF + H2O in the cytosol. MAR04503 (EC 3.5.4.9), encoded by MTHFD1. PMID 12937168, 16171773, 3053686.
- 5,10-methenyl-THF + NH3 → 5-formiminotetrahydrofolate + H+ in the cytosol. MAR03929 (EC 4.3.1.4), encoded by FTCD. PMID 10673422, 10773664, 14697341, 15272307, 7050870. Closed in the default model.
- 10-formyl-THF + 4 ATP + 4 glutamate → 10-formyl-THF-glu(5) + 4 ADP + 4 H+ + 4 Pi in the cytosol. MAR07908 (EC 6.3.2.17), encoded by FPGS.
- 10-formyl-THF-glu(5) + ATP + glutamate → 10-formyl-THF-glu(6) + ADP + H+ + Pi in the cytosol. MAR07910 (EC 6.3.2.17), encoded by FPGS.
- 10-formyl-THF-glu(6) + ATP + glutamate → 10-formyl-THF-glu(7) + ADP + H+ + Pi in the cytosol. MAR07912 (EC 6.3.2.17), encoded by FPGS.
- folate + NADPH ⇌ dihydrofolate + NADP+ in the cytosol. MAR04655 (EC 1.5.1.3), encoded by DHFR2 or DHFR. PMID 15153070, 16171773, 1631094, 4396284, 6882460, 962851.
- 4 ATP + dihydrofolate + 4 glutamate → 4 ADP + 4 H+ + pentaglutamyl-folate(DHF) + 4 Pi in the cytosol. MAR08105 (EC 6.3.2.17), encoded by FPGS.
- ATP + glutamate + pentaglutamyl-folate(DHF) → ADP + H+ + hexaglutamyl-folate(DHF) + Pi in the cytosol. MAR08106 (EC 6.3.2.17), encoded by FPGS.
- ATP + glutamate + hexaglutamyl-folate(DHF) → ADP + H+ + heptaglutamyl-folate(DHF) + Pi in the cytosol. MAR08107 (EC 6.3.2.17), encoded by FPGS.
- folate + NADPH → dihydrofolate + NADP+ in the mitochondria. MAR04656 (EC 1.5.1.3), encoded by DHFR2 or DHFR. PMID 15153070, 16171773, 1631094, 4396284, 6882460, 962851.
- dihydrofolate + H+ + NADPH ⇌ NADP+ + THF in the mitochondria. MAR04335 (EC 1.5.1.3), encoded by DHFR2 or DHFR. PMID 15153070, 16171773, 1631094, 6882460, 962851.
- glycine + NAD+ + THF → 5,10-methylene-THF + CO2 + H+ + NADH + NH3 in the mitochondria. MAR03923 (EC 1.8.1.4, 2.1.2.10), encoded by DLD and GCSH and AMT and GLDC. PMID 7916605.
- 5,10-methenyl-THF + NADPH ⇌ 5,10-methylene-THF + NADP+ in the mitochondria. MAR04444 (EC 1.5.1.5), encoded by MTHFD2 or MTHFD1 or MTHFD1L. PMID 12937168, 14597174, 15033905, 16171773, 23838, 3053686, 8218174.
- ATP + formate + THF → 10-formyl-THF + ADP + Pi in the mitochondria. MAR04340 (EC 3.5.4.9, 6.3.4.3), encoded by MTHFD2 or MTHFD1L or MTHFD2L. PMID 12024029, 16171773, 3053686.
- 10-formyl-THF + H+ ⇌ 5,10-methenyl-THF + H2O in the mitochondria. MAR04505 (EC 3.5.4.9), encoded by MTHFD2 or MTHFD1L or MTHFD2L. PMID 12937168, 16171773, 3053686.
- 5,10-methenyl-THF + NADH → 5,10-methylene-THF + NAD+ in the mitochondria. MAR04440 (EC 1.5.1.15), encoded by MTHFD2 or MTHFD2L. PMID 12024029, 1392622, 16171773, 3258307, 8218174. Closed in the default model.
- 5,10-methenyl-THF + H2O → 5-formyl-THF + H+ in the mitochondria. MAR04665 (EC 2.1.2.10), encoded by DLD and GCSH and AMT and GLDC. PMID 7916605.
- 5-formyl-THF + ATP → 5,10-methenyl-THF + ADP + Pi in the mitochondria. MAR04666 (EC 6.3.3.2), encoded by MTHFS. PMID 12207015, 12764149, 8522195.
- 10-formyl-THF + 4 ATP + 4 glutamate → 10-formyl-THF-glu(5) + 4 ADP + 4 H+ + 4 Pi in the mitochondria. MAR07909 (EC 6.3.2.17), encoded by FPGS.
- 10-formyl-THF-glu(5) + ATP + glutamate → 10-formyl-THF-glu(6) + ADP + H+ + Pi in the mitochondria. MAR07911 (EC 6.3.2.17), encoded by FPGS.
- 10-formyl-THF-glu(6) + ATP + glutamate → 10-formyl-THF-glu(7) + ADP + H+ + Pi in the mitochondria. MAR07913 (EC 6.3.2.17), encoded by FPGS.
- 4 ATP + 4 glutamate + THF → 4 ADP + 4 H+ + pentaglutamyl-folate(THF) + 4 Pi in the mitochondria. MAR08115 (EC 6.3.2.17), encoded by FPGS.
- ATP + glutamate + pentaglutamyl-folate(THF) → ADP + H+ + hexaglutamyl-folate(THF) + Pi in the mitochondria. MAR08116 (EC 6.3.2.17), encoded by FPGS.
- ATP + glutamate + hexaglutamyl-folate(THF) → ADP + H+ + heptaglutamyl-folate(THF) + Pi in the mitochondria. MAR08117 (EC 6.3.2.17), encoded by FPGS.
- 4 ATP + dihydrofolate + 4 glutamate → 4 ADP + 4 H+ + pentaglutamyl-folate(DHF) + 4 Pi in the mitochondria. MAR08112 (EC 6.3.2.17), encoded by FPGS.
- ATP + glutamate + pentaglutamyl-folate(DHF) → ADP + H+ + hexaglutamyl-folate(DHF) + Pi in the mitochondria. MAR08113 (EC 6.3.2.17), encoded by FPGS.
- ATP + glutamate + hexaglutamyl-folate(DHF) → ADP + H+ + heptaglutamyl-folate(DHF) + Pi in the mitochondria. MAR08114 (EC 6.3.2.17), encoded by FPGS.
- 5-formyl-THF + glutamate → H+ + THF + N-formyl-L-glutamate in the cytosol. MAR09726 (EC 2.1.2.5), encoded by FTCD. Closed in the default model.
- 10-formyl-THF-glu(7) + H2O → 10-formyl-THF-glu(6) + glutamate in the extracellular. MAR07922 (EC 3.4.19.9), encoded by GGH.
- 10-formyl-THF-glu(6) + H2O → 10-formyl-THF-glu(5) + glutamate in the extracellular. MAR07921 (EC 3.4.19.9), encoded by GGH.
- 10-formyl-THF-glu(5) + 4 H2O → 10-formyl-THF + 4 glutamate in the extracellular. MAR07920 (EC 3.4.19.9), encoded by GGH.
- 10-formyl-THF-glu(7) + H2O → 10-formyl-THF-glu(6) + glutamate in the lysosome. MAR07925 (EC 3.4.19.9), encoded by GGH.
- 10-formyl-THF-glu(6) + H2O → 10-formyl-THF-glu(5) + glutamate in the lysosome. MAR07919 (EC 3.4.19.9), encoded by GGH.
- 10-formyl-THF-glu(5) + 4 H2O → 10-formyl-THF + 4 glutamate in the lysosome. MAR07916 (EC 3.4.19.9), encoded by GGH.
- H2O + heptaglutamyl-folate(DHF) → glutamate + hexaglutamyl-folate(DHF) in the extracellular. MAR08139 (EC 3.4.19.9), encoded by GGH.
- H2O + hexaglutamyl-folate(DHF) → glutamate + pentaglutamyl-folate(DHF) in the extracellular. MAR08135 (EC 3.4.19.9), encoded by GGH.
- 4 H2O + pentaglutamyl-folate(DHF) → dihydrofolate + 4 glutamate in the extracellular. MAR08129 (EC 3.4.19.9), encoded by GGH.
- H2O + heptaglutamyl-folate(DHF) → glutamate + hexaglutamyl-folate(DHF) in the lysosome. MAR08140 (EC 3.4.19.9), encoded by GGH.
- H2O + hexaglutamyl-folate(DHF) → glutamate + pentaglutamyl-folate(DHF) in the lysosome. MAR08136 (EC 3.4.19.9), encoded by GGH.
- 4 H2O + pentaglutamyl-folate(DHF) → dihydrofolate + 4 glutamate in the lysosome. MAR08130 (EC 3.4.19.9), encoded by GGH.
- H2O + heptaglutamyl-folate(THF) → glutamate + hexaglutamyl-folate(THF) in the extracellular. MAR08141 (EC 3.4.19.9), encoded by GGH.
- H2O + hexaglutamyl-folate(THF) → glutamate + pentaglutamyl-folate(THF) in the extracellular. MAR08137 (EC 3.4.19.9), encoded by GGH.
- 4 H2O + pentaglutamyl-folate(THF) → 4 glutamate + THF in the extracellular. MAR08132 (EC 3.4.19.9), encoded by GGH.
- H2O + heptaglutamyl-folate(THF) → glutamate + hexaglutamyl-folate(THF) in the lysosome. MAR08142 (EC 3.4.19.9), encoded by GGH.
- H2O + hexaglutamyl-folate(THF) → glutamate + pentaglutamyl-folate(THF) in the lysosome. MAR08138 (EC 3.4.19.9), encoded by GGH.
- 4 H2O + pentaglutamyl-folate(THF) → 4 glutamate + THF in the lysosome. MAR08133 (EC 3.4.19.9), encoded by GGH.
- 5-formyl-THF + ATP → 5,10-methenyl-THF + ADP + Pi in the cytosol. MAR08143 (EC 6.3.3.2), encoded by MTHFS.
- formate + NAD+ → CO2 + NADH in the cytosol. MAR08758 (EC 1.5.1.6), encoded by ALDH1L2 or ALDH1L1. Closed in the default model.

Subsystem: Folate metabolism